Pathway: Selenocompound metabolism - Winogradskyella sp. J14-2
KEGG pathway wij00450
Organism: Winogradskyella sp. J14-2 (Prokaryotes > Bacteria > Bacteroidota > Winogradskyella)
Projected from a reference pathway through KEGG orthologs, so not all of it need apply to this organism.
Class: Metabolism > Metabolism of other amino acids

[Reactions]
- L-Selenocysteine => L-Alanine + Hydrogen selenide. L-Selenocysteine + Reduced acceptor <=> Hydrogen selenide + L-Alanine + Acceptor (R03599, EC 4.4.1.16). Catalysed by cysteine desulfurase / selenocysteine lyase: BWZ20_08525.
- Selenate => Adenylyl selenate. ATP + Selenate <=> Diphosphate + Adenylyl selenate (R04929, EC 2.7.7.4). Catalysed by sulfate adenylyltransferase subunit 1: BWZ20_09260; sulfate adenylyltransferase subunit 2: BWZ20_09255.
- L-Selenocystathionine => Selenohomocysteine. L-Selenocystathionine + H2O <=> Selenohomocysteine + Ammonia + Pyruvate (R04941, EC 4.4.1.13). Catalysed by cysteine-S-conjugate beta-lyase: BWZ20_10025, BWZ20_14705.
- L-Selenomethionine => Methaneselenol. L-Selenomethionine + H2O <=> Methaneselenol + Ammonia + 2-Oxobutanoate (R04770, EC 4.4.1.11). Catalysed by methionine-gamma-lyase: BWZ20_03310.
- L-Selenomethionine => Selenomethionyl-tRNA(Met). ATP + L-Selenomethionine + tRNA(Met) <=> AMP + Diphosphate + Selenomethionyl-tRNA(Met) (R04773, EC 6.1.1.10). Catalysed by methionyl-tRNA synthetase: BWZ20_09965.
- Selenite => Hydrogen selenide. Hydrogen selenide + 3 NADP+ + 3 H2O <=> Selenite + 3 NADPH + 5 H+ (R03596, EC 1.8.1.9). Catalysed by thioredoxin reductase (NADPH): BWZ20_13515, BWZ20_07285.
- Methylselenic acid => Methaneselenol. 2 NADPH + 2 H+ + Methylselenic acid <=> 2 NADP+ + 2 H2O + Methaneselenol (R09372, EC 1.8.1.9). Catalysed by thioredoxin reductase (NADPH): BWZ20_13515, BWZ20_07285.
